Transport, Outer Membrane in an organism or community that the file does not name
Subsystem of CHCC5614 (Chrats-Melkonian/mi_cheese), a genome-scale metabolic model of an organism or community that the file does not name. It holds 8 reactions and 2 genes.
The model file names no subsystems; reactions are grouped by the subsystem or pathway that their identifiers have in BiGG, VMH, KEGG or MetaCyc, so a group may be only a fragment of its pathway.

1. Ketogluconate transport via diffusion  extracellular to periplasm (2DHGLCNtex)
   2-Dehydro-D-gluconate [extracellular space] <-> 2-Dehydro-D-gluconate [periplasm]

2. 3,4DHBZt2 (3_4DHBZt2)
   3,4-Dihydroxybenzoate [extracellular space] <-> 3,4-Dihydroxybenzoate [periplasm]

3. Arsenate transporter (extracellular to periplasm) (ASO4tex)
   Arsenate [extracellular space] <-> Arsenate [periplasm]

4. Fe-enterobactin transport via ton system (extracellular) (FEENTERtonex)
   Fe-enterobactin [extracellular space] + H+ [periplasm] -> H+ [cytosol] + Fe-enterobactin [periplasm]

5. 4-hydroxyphenylacetate transport via diffusion (extracellular to periplasm) (HPAtex)
   4-Hydroxyphenylacetate [extracellular space] <-> 4-Hydroxyphenylacetate [periplasm]
   Genes: CHCC5614_ID_8_13

6. Protoheme transport irreversible out via diffusion (periplasm to extracellular) (PHEMEtiex)
   Protoheme [periplasm] -> Protoheme [extracellular space]

7. Salmochelin S4 Fe III transport via ton system extracellular (SALCHS4FEtonex)
   H+ [periplasm] + Salmochelin-S4-Fe-III [extracellular space] -> H+ [cytosol] + Salmochelin-S4-Fe-III [periplasm]
   Genes: CHCC5614_ID_1_25

8. Uridine transport via diffusion (extracellular to periplasm) (URItex)
   Uridine [extracellular space] <-> Uridine [periplasm]